One subsystem of KBase model GCF_000306885.1, a genome-scale metabolic model of Wolbachia endosymbiont of Onchocerca ochengi: 8 reactions and 6 genes.
The model file names no subsystems; reactions are grouped by the subsystem or pathway that their identifiers have in BiGG, VMH, KEGG or MetaCyc, so a group may be only a fragment of its pathway.

- 2 H2O + NAD + 1-Pyrroline-5-carboxylate <-> NADH + L-Glutamate + H+ in the cytosol. (S)-1-pyrroline-5-carboxylate:NAD+ oxidoreductase (EC 1.5.1.12), encoded by WOO_RS02785.
- H2O + NAD + L-Glutamate <-> NADH + NH3 + 2-Oxoglutarate + H+ in the cytosol. L-Glutamate:NAD+ oxidoreductase (deaminating) (EC 1.4.1.2, 1.4.1.3, 1.4.1.4), encoded by WOO_RS02315.
- 2-Oxoglutarate + L-Aspartate <-> L-Glutamate + Oxaloacetate in the cytosol. L-Aspartate:2-oxoglutarate aminotransferase (EC 2.6.1.1), encoded by WOO_RS01455.
- ATP + NH3 + L-Glutamate -> ADP + Phosphate + L-Glutamine + H+ in the cytosol. L-Glutamate:ammonia ligase (ADP-forming) (EC 6.3.1.2), encoded by WOO_RS03240.
- NADP + 2 L-Glutamate <-> NADPH + 2-Oxoglutarate + L-Glutamine + H+ in the cytosol. L-Glutamate:NADP+ oxidoreductase (transaminating) (EC 1.4.1.13), encoded by WOO_RS01990 and WOO_RS01175.
- L-Glutamine + D-fructose-6-phosphate -> L-Glutamate + D-Glucosamine phosphate in the cytosol. L-glutamine:D-fructose-6-phosphate isomerase (deaminating) (EC 2.6.1.16), no gene assigned.
- H2O + ATP + L-Aspartate + L-Glutamine -> PPi + AMP + L-Glutamate + 2 H+ + L-Asparagine in the cytosol. L-aspartate:L-glutamine amido-ligase (AMP-forming) (EC 6.3.5.4), no gene assigned.
- NADH + NH3 + Pyruvate + H+ -> H2O + NAD + L-Alanine in the cytosol. L-Alanine:NAD+ oxidoreductase (deaminating) (EC 1.4.1.1), no gene assigned.

Subsystem: Alanine, aspartate and glutamate metabolism